Pathway: Metabolic pathways - Venturia canescens (part 5 of 9)
KEGG pathway vcan01100
Organism: Venturia canescens (Eukaryotes > Animals > Insects > Hymenoptera)
The steps and any description are KEGG's general ones. This genome's genes are matched to them by orthology.

Further reactions
- Pregnenolone <=> Progesterone. Pregnenolone + NAD+ <=> Progesterone + NADH + H+ (R02216, EC 1.1.1.145, 5.3.3.1). Catalysed by 3beta-hydroxy-Delta5-steroid dehydrogenase / steroid Delta-isomerase: 122411680.
- [Protein]-L-serine + UDP-N-acetyl-D-galactosamine <=> Tn antigen. UDP-N-acetyl-D-galactosamine + [Protein]-L-serine <=> UDP + Tn antigen (R05907, EC 2.4.1.41). Catalysed by polypeptide N-acetylgalactosaminyltransferase: 122407437, Pgant9 (122407571), Pgant2 (122408244), Pgant35A (122409705), 122411075, Pgant6 (122411272), Pgant5 (122411738), 122413548, Pgant7 (122417415).
- Tn antigen <=> Thomsen-Friedenreich antigen. UDP-D-galactose + Tn antigen <=> UDP + Thomsen-Friedenreich antigen (R05908, EC 2.4.1.122). Catalysed by glycoprotein-N-acetylgalactosamine 3-beta-galactosyltransferase: 122407330, 122409013, 122409014, 122409977.
- L-Threonine <=> 2-Oxobutanoate. L-Threonine <=> 2-Oxobutanoate + Ammonia (R00996, EC 4.3.1.19). Catalysed by threonine dehydratase: Srr (122409493).
- L-Cystathionine <=> L-Cysteine. L-Cystathionine + H2O <=> L-Cysteine + Ammonia + 2-Oxobutanoate (R01001, EC 4.4.1.1). Catalysed by cystathionine gamma-lyase: Cth (122417203).
- N-Acetylneuraminate 9-phosphate <=> N-Acetylneuraminate. N-Acetylneuraminate 9-phosphate + H2O <=> N-Acetylneuraminate + Orthophosphate (R01805, EC 3.1.3.29). Catalysed by N-acylneuraminate-9-phosphatase: 122409724.
- L-Tyrosine <=> Tyramine. L-Tyrosine <=> Tyramine + CO2 (R00736, EC 4.1.1.28). Catalysed by aromatic-L-amino-acid/L-tryptophan decarboxylase: Ddc.
- (2R)-3-Sulfolactate <=> 3-Sulfopyruvate. (2R)-3-Sulfolactate + NAD+ <=> 3-Sulfopyruvate + NADH + H+ (R07136, EC 1.1.1.37). Catalysed by malate dehydrogenase: Mdh1; malate dehydrogenase: 122407968, Mdh2, 122415932.
- N-Acetylornithine <=> L-Ornithine. N-Acetylornithine + H2O <=> Acetate + L-Ornithine (R00669, EC 3.5.1.14). Catalysed by aminoacylase: 122418867.
- L-Aspartate <=> beta-Alanine. L-Aspartate <=> beta-Alanine + CO2 (R00489, EC 4.1.1.11, 4.1.1.15). Catalysed by glutamate decarboxylase: Gad1; sulfinoalanine decarboxylase / aspartate 1-decarboxylase: 122405889, black (122414050).
- L-Serine <=> Pyruvate. L-Serine <=> Pyruvate + Ammonia (R00220, EC 4.3.1.19). Catalysed by threonine dehydratase: Srr.
- Spermine <=> 3-Aminopropanal. Spermine + Oxygen + H2O <=> Spermidine + 3-Aminopropanal + Hydrogen peroxide (R09076, EC 1.5.3.16). Catalysed by spermine oxidase: 122407252, 122411632.
- 3-Aminopropanal <=> beta-Alanine. 3-Aminopropanal + NAD+ + H2O <=> beta-Alanine + NADH + H+ (R00904, EC 1.2.1.3, 1.2.1.5). Catalysed by aldehyde dehydrogenase (NAD+): Aldh, 122415823, 122416038, 122416060; aldehyde dehydrogenase (NAD(P)+): Aldh-III (122412436); aldehyde dehydrogenase family 7 member A1: Aldh7A1.
- N-Acetyl-alpha-D-galactosamine 1-phosphate <=> UDP-N-acetyl-D-galactosamine. UTP + N-Acetyl-alpha-D-galactosamine 1-phosphate <=> Diphosphate + UDP-N-acetyl-D-galactosamine (R10183, EC 2.7.7.83). Catalysed by UDP-N-acetylglucosamine/UDP-N-acetylgalactosamine diphosphorylase: mmy.
- (S)-Malate <=> Pyruvate + CO2. (S)-Malate + NADP+ <=> Pyruvate + CO2 + NADPH + H+ (R00216, EC 1.1.1.40). Catalysed by malate dehydrogenase (oxaloacetate-decarboxylating)(NADP+): Men (122416220), Men-b (122416871).
- Sulfate <=> Adenylyl sulfate. ATP + Sulfate <=> Diphosphate + Adenylyl sulfate (R00529, EC 2.7.7.4). Catalysed by 3'-phosphoadenosine 5'-phosphosulfate synthase: 122411904, Papss (122412734).
- Adenylyl sulfate <=> 3'-Phosphoadenylyl sulfate. ATP + Adenylyl sulfate <=> ADP + 3'-Phosphoadenylyl sulfate (R00509, EC 2.7.1.25). Catalysed by 3'-phosphoadenosine 5'-phosphosulfate synthase: 122411904, Papss.
- 2,5-Dioxopentanoate <=> 2-Oxoglutarate. 2,5-Dioxopentanoate + NADP+ + H2O <=> 2-Oxoglutarate + NADPH + H+ (R00264, EC 1.2.1.3). Catalysed by aldehyde dehydrogenase (NAD+): Aldh, 122415823, 122416038, 122416060.
- Phenylpyruvate <=> L-Phenylalanine. L-Phenylalanine + 2-Oxoglutarate <=> Phenylpyruvate + L-Glutamate (R00694, EC 2.6.1.1, 2.6.1.5). Catalysed by tyrosine aminotransferase: Tat; aspartate aminotransferase, cytoplasmic: Got1; aspartate aminotransferase, mitochondrial: Got2.
- L-Glutamate 5-semialdehyde <=> L-Glutamate. L-Glutamate 5-semialdehyde + NADP+ + H2O <=> L-Glutamate + NADPH + H+ (R13148, EC 1.2.1.88). Catalysed by 1-pyrroline-5-carboxylate dehydrogenase: P5CDh1 (122413297).
- Sarcosine <=> Glycine. Sarcosine + Tetrahydrofolate + Electron-transferring flavoprotein <=> Glycine + 5,10-Methylenetetrahydrofolate + Reduced electron-transferring flavoprotein (R00611, EC 1.5.8.3). Catalysed by sarcosine dehydrogenase: Sardh (122410613).
- UDP-glucuronate <=> UDP-D-xylose. UDP-glucuronate <=> UDP-D-xylose + CO2 (R01384, EC 4.1.1.35). Catalysed by UDP-glucuronate decarboxylase: Uxs (122417942).
- myo-Inositol <=> D-Glucuronate. myo-Inositol + Oxygen <=> D-Glucuronate + H2O (R01184, EC 1.13.99.1). Catalysed by inositol oxygenase: Miox (122419215).
- N-Acetyl-D-glucosamine <=> N-Acetyl-D-glucosamine 6-phosphate. ATP + N-Acetyl-D-glucosamine <=> ADP + N-Acetyl-D-glucosamine 6-phosphate (R01201, EC 2.7.1.59). Catalysed by N-acetylglucosamine kinase: Nagk (122407109).
- N-Acylsphingosine <=> Glucosylceramide. UDP-glucose + N-Acylsphingosine <=> UDP + Glucosylceramide (R01497, EC 2.4.1.80). Catalysed by ceramide glucosyltransferase: GlcT (122406747).
- Betaine aldehyde <=> Betaine. Betaine aldehyde + NAD+ + H2O <=> Betaine + NADH + 2 H+ (R02565, EC 1.2.1.8). Catalysed by aldehyde dehydrogenase family 7 member A1: Aldh7A1.
- Betaine aldehyde <=> Betaine. Betaine aldehyde + NADP+ + H2O <=> Betaine + NADPH + 2 H+ (R02566, EC 1.2.1.8). Catalysed by aldehyde dehydrogenase family 7 member A1: Aldh7A1.
- Lactosylceramide <=> Globotriaosylceramide. UDP-D-galactose + Lactosylceramide <=> UDP + Globotriaosylceramide (R05960, EC 2.4.1.228). Catalysed by lactosylceramide 4-alpha-galactosyltransferase: 122405718.
- Lc3Cer <=> Lc4Cer. UDP-D-galactose + Lc3Cer <=> UDP + Lc4Cer (R06006, EC 2.4.1.86). Catalysed by beta-1,3-galactosyltransferase 1: 122418512.
- Hexadecanoic acid <=> Palmitoyl-CoA. ATP + Hexadecanoic acid + CoA <=> AMP + Palmitoyl-CoA + Diphosphate (R01280, EC 6.2.1.3). Catalysed by long-chain-fatty-acid---CoA ligase: Acsl (122410125), 122414185; long-chain-fatty-acid---CoA ligase: 122415398, 122415400.
- Ubiquinone + NADH + H+ => Ubiquinol + NAD+. Ubiquinone + NADH + H+ + 4 H+ <=> Ubiquinol + NAD+ + 4 H+ (R11945, EC 7.1.1.2). Catalysed by NADH dehydrogenase (ubiquinone) Fe-S protein 1: ND-75 (122411464); NADH dehydrogenase (ubiquinone) Fe-S protein 2: ND-49 (122415200); NADH dehydrogenase (ubiquinone) Fe-S protein 3: ND-30 (122410036); NADH dehydrogenase (ubiquinone) Fe-S protein 7: 122412061; NADH dehydrogenase (ubiquinone) Fe-S protein 8: ND-23 (122411158); NADH dehydrogenase (ubiquinone) flavoprotein 1: ND-51 (122417697); NADH dehydrogenase (ubiquinone) flavoprotein 2: ND-24 (122416003).
- Ubiquinone + Succinate <=> Ubiquinol + Fumarate (R13223, EC 1.3.5.1). Catalysed by succinate dehydrogenase (ubiquinone) flavoprotein subunit: 122411224, SdhA; succinate dehydrogenase (ubiquinone) iron-sulfur subunit: SdhB, 122415038.
- D-Ribose 5-phosphate <=> 5-Phospho-alpha-D-ribose 1-diphosphate. ATP + D-Ribose 5-phosphate <=> AMP + 5-Phospho-alpha-D-ribose 1-diphosphate (R01049, EC 2.7.6.1). Catalysed by ribose-phosphate pyrophosphokinase: Prps (122416876).
- (Glc)3 (GlcNAc)2 (Man)9 (PP-Dol)1 + Protein asparagine <=> Dolichyl diphosphate + (Glc)3 (GlcNAc)2 (Man)9 (Asn)1. Protein asparagine + G00008 <=> Dolichyl diphosphate + G00009 (R05976, EC 2.4.99.18). Catalysed by dolichyl-diphosphooligosaccharide---protein glycosyltransferase: Stt3B (122409628), Stt3A (122415954); dolichyl-diphosphooligosaccharide---protein glycosyltransferase subunit 1 (ribophorin I): Rpn1 (122416322); dolichyl-diphosphooligosaccharide---protein glycosyltransferase subunit 2 (ribophorin II): OstDelta (122415792); dolichyl-diphosphooligosaccharide---protein glycosyltransferase subunit DDOST/WBP1: Ost48 (122406708).
- Malonyl-[acyl-carrier protein] + Hexadecanoyl-[acp] <=> 3-Oxostearoyl-[acp]. Hexadecanoyl-[acp] + Malonyl-[acyl-carrier protein] <=> 3-Oxostearoyl-[acp] + Acyl-carrier protein + CO2 (R07762, EC 2.3.1.179, 2.3.1.199). Catalysed by 3-oxoacyl-[acyl-carrier-protein] synthase II: 122409617; elongation of very long chain fatty acids protein 6: Baldspot (122410118).
- Tetradecanoyl-[acp] <=> Tetradecanoic acid. Tetradecanoyl-[acp] + H2O <=> Acyl-carrier protein + Tetradecanoic acid (R08159, EC 3.1.2.14). Catalysed by fatty acid synthase, animal type: FASN1, FASN3.
- Hexadecanoyl-[acp] <=> Hexadecanoic acid. Hexadecanoyl-[acp] + H2O <=> Acyl-carrier protein + Hexadecanoic acid (R01706, EC 2.3.1.85). Catalysed by fatty acid synthase, animal type: FASN1, FASN3.
- Hexadecanoic acid <=> Palmitoyl-CoA. Palmitoyl-CoA + H2O <=> CoA + Hexadecanoic acid (R01274, EC 3.1.2.22). Catalysed by palmitoyl-protein thioesterase: Ppt1 (122414117), Ppt2 (122417828).
- Palmitoyl-CoA + Retinol <=> CoA + Retinyl palmitate (R02367, EC 2.3.1.76). Catalysed by diacylglycerol O-acyltransferase 1: mdy.
- Retinol <=> Retinal. Retinol + NAD+ <=> Retinal + NADH + H+ (R02124, EC 1.1.1.1, 1.1.1.105). Catalysed by S-(hydroxymethyl)glutathione dehydrogenase / alcohol dehydrogenase: Fdh (122409874); all-trans-retinol dehydrogenase (NAD+): 122407486, 122407783, 122416499.
- Links Retinol and Retinyl ester. Acyl-CoA + Retinol <=> CoA + Retinyl ester (R02366, EC 2.3.1.76). Catalysed by diacylglycerol O-acyltransferase 1: mdy.
- 11-cis-Retinol <=> 11-cis-Retinyl palmitate. Palmitoyl-CoA + 11-cis-Retinol <=> CoA + 11-cis-Retinyl palmitate (R08381, EC 2.3.1.76). Catalysed by diacylglycerol O-acyltransferase 1: mdy.
- Retinol <=> Retinal. Retinol + NADP+ <=> Retinal + NADPH + H+ (R08379, EC 1.1.1.300). Catalysed by retinol dehydrogenase 12: 122414896.
- Acetyl-CoA <=> Malonyl-CoA. Malonyl-CoA <=> Acetyl-CoA + CO2 (R00233, EC 4.1.1.9). Catalysed by malonyl-CoA decarboxylase: 122414217.
- Malonyl-CoA <=> Very-long-chain 3-oxoacyl-CoA. Very-long-chain acyl-CoA + Malonyl-CoA <=> Very-long-chain 3-oxoacyl-CoA + CO2 + CoA (R10825, EC 2.3.1.199). Catalysed by elongation of very long chain fatty acids protein 6: Baldspot; elongation of very long chain fatty acids protein 1: 122409175; elongation of very long chain fatty acids protein 4: 122406768; elongation of very long chain fatty acids protein 7: 122414787, 122414806.
- Acetoacetyl-CoA <=> Acetoacetate. Succinyl-CoA + Acetoacetate <=> Succinate + Acetoacetyl-CoA (R00410, EC 2.8.3.5). Catalysed by 3-oxoacid CoA-transferase: SCOT (122407604).
- Cholesterol <=> 7-Dehydrocholesterol. Cholesterol + Oxygen + NADH + H+ <=> 7-Dehydrocholesterol + NAD+ + 2 H2O (R11007, EC 1.14.19.21). Catalysed by cholesterol 7-desaturase: nvd (122406404).
- Cholesterol <=> 7-Dehydrocholesterol. Cholesterol + Oxygen + NADPH + H+ <=> 7-Dehydrocholesterol + NADP+ + 2 H2O (R11008, EC 1.14.19.21). Catalysed by cholesterol 7-desaturase: nvd.
- Carnosine <=> beta-Alanyl-N(pi)-methyl-L-histidine. S-Adenosyl-L-methionine + Carnosine <=> S-Adenosyl-L-homocysteine + beta-Alanyl-N(pi)-methyl-L-histidine (R02144, EC 2.1.1.22). Catalysed by carnosine N-methyltransferase: 122412904.
- beta-Alanine <=> Carnosine. Carnosine + H2O <=> beta-Alanine + L-Histidine (R01166, EC 3.4.13.18). Catalysed by cytosolic nonspecific dipeptidase: 122413683, Cndp2 (122417547).
- 3-Oxopropanoate <=> beta-Alanine. beta-Alanine + 2-Oxoglutarate <=> 3-Oxopropanoate + L-Glutamate (R00908, EC 2.6.1.19). Catalysed by 4-aminobutyrate aminotransferase / (S)-3-amino-2-methylpropionate transaminase: Gabat.
- Methylmalonate <=> (R)-Methylmalonyl-CoA. Methylmalonate + CoA + ATP <=> (R)-Methylmalonyl-CoA + AMP + Diphosphate (R03383, EC 6.2.1.-). Catalysed by malonyl-CoA/methylmalonyl-CoA synthetase: Acsf3 (122417210).
- Propanoyl-CoA <=> 2-Methylacetoacetyl-CoA. Propanoyl-CoA + Acetyl-CoA <=> CoA + 2-Methylacetoacetyl-CoA (R00927, EC 2.3.1.16). Catalysed by acetyl-CoA acyltransferase 2: yip2; acetyl-CoA acyltransferase: Mtpbeta.
- Propanoyl-CoA <=> Enzyme N6-(S-propyldihydrolipoyl)lysine. Propanoyl-CoA + Enzyme N6-(dihydrolipoyl)lysine <=> CoA + Enzyme N6-(S-propyldihydrolipoyl)lysine (R10998, EC 2.3.1.168). Catalysed by 2-oxoisovalerate dehydrogenase E2 component (dihydrolipoyl transacylase): Dbct.
- L-Glutamate <=> L-Glutamine. L-Glutamine + H2O <=> L-Glutamate + Ammonia (R00256, EC 3.5.1.2, 6.3.5.5). Catalysed by glutaminase: GLS (122418548); carbamoyl-phosphate synthase / aspartate carbamoyltransferase / dihydroorotase: rudimentary.
- 2-Oxoglutaramate <=> 2-Oxoglutarate. 2-Oxoglutaramate + H2O <=> 2-Oxoglutarate + Ammonia (R00269, EC 3.5.1.3). Catalysed by omega-amidase: 122412195.
- 2-Oxoglutarate <=> L-Glutamate. 2 L-Glutamate + NAD+ <=> L-Glutamine + 2-Oxoglutarate + NADH + H+ (R00093, EC 1.4.1.14). Catalysed by glutamate synthase (NADH): 122411181.
- L-Glutamate <=> (S)-1-Pyrroline-5-carboxylate. (S)-1-Pyrroline-5-carboxylate + NAD+ + 2 H2O <=> L-Glutamate + NADH + H+ (R00707, EC 1.2.1.88). Catalysed by 1-pyrroline-5-carboxylate dehydrogenase: P5CDh1.
- 2-Oxoglutarate <=> L-Glutamate. L-Glutamate + NAD+ + H2O <=> 2-Oxoglutarate + Ammonia + NADH + H+ (R00243, EC 1.4.1.3). Catalysed by glutamate dehydrogenase (NAD(P)+): Gdh.
- Glycine + 2-Oxoglutarate <=> Glyoxylate + L-Glutamate. Glycine + H2O + Oxygen <=> Glyoxylate + Ammonia + Hydrogen peroxide (R00366, EC 1.4.3.3). Catalysed by D-amino-acid oxidase: Daao2 (122413081).
- Glyoxylate <=> Glycolate. Glycolate + NADP+ <=> Glyoxylate + NADPH + H+ (R00465, EC 1.1.1.79). Catalysed by glyoxylate/hydroxypyruvate reductase: 122413551.
- (4R)-4-Hydroxy-2-oxoglutarate <=> L-erythro-4-Hydroxyglutamate. L-erythro-4-Hydroxyglutamate + 2-Oxoglutarate <=> (4R)-4-Hydroxy-2-oxoglutarate + L-Glutamate (R05052, EC 2.6.1.1). Catalysed by aspartate aminotransferase, cytoplasmic: Got1; aspartate aminotransferase, mitochondrial: Got2.
- L-erythro-4-Hydroxyglutamate <=> L-1-Pyrroline-3-hydroxy-5-carboxylate. L-1-Pyrroline-3-hydroxy-5-carboxylate + NAD+ + 2 H2O <=> L-erythro-4-Hydroxyglutamate + NADH + H+ (R04444, EC 1.2.1.88). Catalysed by 1-pyrroline-5-carboxylate dehydrogenase: P5CDh1.
- L-erythro-4-Hydroxyglutamate <=> L-1-Pyrroline-3-hydroxy-5-carboxylate. L-1-Pyrroline-3-hydroxy-5-carboxylate + NADP+ + 2 H2O <=> L-erythro-4-Hydroxyglutamate + NADPH + H+ (R04445, EC 1.2.1.88). Catalysed by 1-pyrroline-5-carboxylate dehydrogenase: P5CDh1.
- L-erythro-4-Hydroxyglutamate <=> L-4-Hydroxyglutamate semialdehyde. L-erythro-4-Hydroxyglutamate + NADH + H+ <=> L-4-Hydroxyglutamate semialdehyde + NAD+ + H2O (R05051, EC 1.2.1.88). Catalysed by 1-pyrroline-5-carboxylate dehydrogenase: P5CDh1.
- L-Serine + Glyoxylate <=> Glycine + Hydroxypyruvate. L-Serine + Pyruvate <=> Hydroxypyruvate + L-Alanine (R00585, EC 2.6.1.51). Catalysed by alanine-glyoxylate transaminase / serine-glyoxylate transaminase / serine-pyruvate transaminase: Agxt.
- Pyridoxine <=> Pyridoxine phosphate. ATP + Pyridoxine <=> ADP + Pyridoxine phosphate (R01909, EC 2.7.1.35). Catalysed by pyridoxine kinase: Pdxk (122405885).
- Pyridoxine <=> Pyridoxine phosphate. Pyridoxine + Orthophosphate <=> Pyridoxine phosphate + H2O (R01911, EC 3.1.3.74). Catalysed by pyridoxal phosphate phosphatase PHOSPHO2: 122409429, 122409441.
- Hydroxypyruvate <=> 2-Hydroxy-3-oxopropanoate (R01394, EC 5.3.1.22). Catalysed by hydroxypyruvate isomerase: Gip (122408081).
- Glycine <=> L-2-Amino-3-oxobutanoic acid. Acetyl-CoA + Glycine <=> CoA + L-2-Amino-3-oxobutanoic acid (R00371, EC 2.3.1.29). Catalysed by glycine C-acetyltransferase: Gcat (122416444).
- Glycine <=> L-Threonine. L-Threonine <=> Glycine + Acetaldehyde (R00751, EC 4.1.2.48). Catalysed by threonine aldolase: 122413706.
- L-Threonine <=> L-2-Amino-3-oxobutanoic acid. L-Threonine + NAD+ <=> L-2-Amino-3-oxobutanoic acid + NADH + H+ (R01465, EC 1.1.1.103). Catalysed by threonine 3-dehydrogenase: Tdh (122417845).
- D-Aspartate <=> Oxaloacetate. D-Aspartate + H2O + Oxygen <=> Oxaloacetate + Ammonia + Hydrogen peroxide (R00359, EC 1.4.3.1). Catalysed by D-aspartate oxidase: Daao1 (122409280).
- Acetate <=> Acetyl adenylate. ATP + Acetate <=> Diphosphate + Acetyl adenylate (R00316, EC 6.2.1.1). Catalysed by acetyl-CoA synthetase: AcCoAS.
- Acetyl adenylate <=> Acetyl-CoA. Acetyl adenylate + CoA <=> AMP + Acetyl-CoA (R00236, EC 6.2.1.1). Catalysed by acetyl-CoA synthetase: AcCoAS.
- Acetaldehyde <=> Acetate. Acetaldehyde + NAD+ + H2O <=> Acetate + NADH + H+ (R00710, EC 1.2.1.3). Catalysed by aldehyde dehydrogenase (NAD+): Aldh, 122415823, 122416038, 122416060; aldehyde dehydrogenase family 7 member A1: Aldh7A1.
- Acetaldehyde <=> Acetate. Acetaldehyde + NADP+ + H2O <=> Acetate + NADPH + H+ (R00711, EC 1.2.1.5). Catalysed by aldehyde dehydrogenase (NAD(P)+): Aldh-III.
- Acetyl phosphate <=> Acetate. Acetyl phosphate + H2O <=> Acetate + Orthophosphate (R00317, EC 3.6.1.7). Catalysed by acylphosphatase: 122411724, 122412532.
- Pyruvate <=> Acetyl-CoA. Pyruvate + CoA + NAD+ <=> Acetyl-CoA + CO2 + NADH + H+ (R00209, EC 1.2.1.104). Catalysed by pyruvate dehydrogenase E1 component subunit alpha: 122416918; pyruvate dehydrogenase E1 component subunit beta: Pdhb (122415425); dihydrolipoyl dehydrogenase: 122413503; pyruvate dehydrogenase E2 component (dihydrolipoyllysine-residue acetyltransferase): 122406676, muc (122407622).
- Pyruvate <=> (S)-Lactate. (S)-Lactate + NAD+ <=> Pyruvate + NADH + H+ (R00703, EC 1.1.1.27). Catalysed by L-lactate dehydrogenase: 122416787, 122416788, 122416910, 122417173.
- Pyruvate <=> L-Cysteine. L-Cysteine + H2O <=> Hydrogen sulfide + Pyruvate + Ammonia (R00782, EC 4.4.1.1, 4.4.1.13). Catalysed by kynurenine---oxoglutarate transaminase / cysteine-S-conjugate beta-lyase / glutamine---phenylpyruvate transaminase: Kyat; cystathionine gamma-lyase: Cth.
- L-Cystine <=> Thiocysteine. L-Cystine + H2O <=> Pyruvate + Ammonia + Thiocysteine (R02408, EC 4.4.1.1, 4.4.1.13). Catalysed by kynurenine---oxoglutarate transaminase / cysteine-S-conjugate beta-lyase / glutamine---phenylpyruvate transaminase: Kyat; cystathionine gamma-lyase: Cth.
- L-Cysteate <=> 3-Sulfopyruvate. L-Cysteate + 2-Oxoglutarate <=> 3-Sulfopyruvate + L-Glutamate (R02433, EC 2.6.1.1). Catalysed by aspartate aminotransferase, cytoplasmic: Got1; aspartate aminotransferase, mitochondrial: Got2.
- 3-Sulfinylpyruvate <=> 3-Sulfino-L-alanine. 3-Sulfino-L-alanine + 2-Oxoglutarate <=> 3-Sulfinylpyruvate + L-Glutamate (R02619, EC 2.6.1.1). Catalysed by aspartate aminotransferase, cytoplasmic: Got1; aspartate aminotransferase, mitochondrial: Got2.
- 3-Sulfino-L-alanine <=> L-Cysteine. L-Cysteine + Oxygen <=> 3-Sulfino-L-alanine (R00893, EC 1.13.11.20). Catalysed by cysteine dioxygenase: 122416520.
- L-Cysteine + [Enzyme]-cysteine <=> [Enzyme]-S-sulfanylcysteine. [Enzyme]-cysteine + L-Cysteine <=> [Enzyme]-S-sulfanylcysteine + L-Alanine (R07460, EC 2.8.1.7). Catalysed by cysteine desulfurase: Nfs1 (122415962).
- 3-Sulfino-L-alanine <=> Hypotaurine. 3-Sulfino-L-alanine <=> Hypotaurine + CO2 (R02466, EC 4.1.1.15, 4.1.1.29). Catalysed by glutamate decarboxylase: Gad1; sulfinoalanine decarboxylase / aspartate 1-decarboxylase: 122405889, black.
- Taurine <=> L-Cysteate. L-Cysteate <=> Taurine + CO2 (R01682, EC 4.1.1.15, 4.1.1.29). Catalysed by glutamate decarboxylase: Gad1; sulfinoalanine decarboxylase / aspartate 1-decarboxylase: 122405889, black.
- Mercaptopyruvate <=> L-Cysteine. L-Cysteine + 2-Oxoglutarate <=> Mercaptopyruvate + Glutamate (R00896, EC 2.6.1.1). Catalysed by aspartate aminotransferase, cytoplasmic: Got1; aspartate aminotransferase, mitochondrial: Got2.
- Phosphoenolpyruvate <=> Pyruvate. Nucleoside triphosphate + Pyruvate <=> NDP + Phosphoenolpyruvate (R02320, EC 2.7.1.40). Catalysed by pyruvate kinase: 122409657, 122410227.
- 2-Oxoglutarate <=> Succinyl-CoA. 2-Oxoglutarate + CoA + NAD+ <=> Succinyl-CoA + CO2 + NADH + H+ (R08549, EC 1.2.1.105). Catalysed by 2-oxoglutarate dehydrogenase E1 component: Nc73EF, 122416179; dihydrolipoyl dehydrogenase: 122413503; 2-oxoglutarate dehydrogenase E2 component (dihydrolipoamide succinyltransferase): 122408648.
- D-Glutamate <=> D-Glutamine. D-Glutamine + H2O <=> D-Glutamate + Ammonia (R01579, EC 3.5.1.2). Catalysed by glutaminase: GLS.
- 2-Methylpropanoyl-CoA <=> 2-Methylprop-2-enoyl-CoA. 2-Methylpropanoyl-CoA + Acceptor <=> 2-Methylprop-2-enoyl-CoA + Reduced acceptor (R02661, EC 1.3.8.1, 1.3.8.5, 1.3.8.7). Catalysed by butyryl-CoA dehydrogenase: Arc42; acyl-CoA dehydrogenase: Mcad; short-chain 2-methylacyl-CoA dehydrogenase: 122410705.
- 2-Methylprop-2-enoyl-CoA <=> (S)-3-Hydroxyisobutyryl-CoA. 2-Methylprop-2-enoyl-CoA + H2O <=> (S)-3-Hydroxyisobutyryl-CoA (R04224, EC 4.2.1.17). Catalysed by enoyl-CoA hydratase: Echs1; enoyl-CoA hydratase / long-chain 3-hydroxyacyl-CoA dehydrogenase: Mtpalpha.
- (S)-3-Hydroxyisobutyryl-CoA <=> (S)-3-Hydroxyisobutyrate. (S)-3-Hydroxyisobutyryl-CoA + H2O <=> CoA + (S)-3-Hydroxyisobutyrate (R05064, EC 3.1.2.4). Catalysed by 3-hydroxyisobutyryl-CoA hydrolase: Hibch.
- (S)-3-Hydroxyisobutyrate <=> (S)-Methylmalonate semialdehyde. (S)-3-Hydroxyisobutyrate + NAD+ <=> (S)-Methylmalonate semialdehyde + NADH + H+ (R05066, EC 1.1.1.31). Catalysed by 3-hydroxyisobutyrate/3-hydroxypropionate dehydrogenase: 122418032.
- (S)-Methylmalonate semialdehyde <=> Propanoyl-CoA. (S)-Methylmalonate semialdehyde + CoA + NAD+ <=> Propanoyl-CoA + CO2 + NADH + H+ (R00935, EC 1.2.1.27). Catalysed by malonate-semialdehyde dehydrogenase (acetylating) / methylmalonate-semialdehyde dehydrogenase: 122415748.
- (S)-Methylmalonate semialdehyde <=> Methylmalonate. (S)-Methylmalonate semialdehyde + NAD+ + H2O <=> Methylmalonate + NADH + H+ (R03869, EC 1.2.1.3). Catalysed by aldehyde dehydrogenase (NAD+): Aldh, 122415823, 122416038, 122416060; aldehyde dehydrogenase family 7 member A1: Aldh7A1.
- (S)-Methylmalonate semialdehyde <=> L-3-Aminoisobutanoate. L-3-Aminoisobutanoate + 2-Oxoglutarate <=> (S)-Methylmalonate semialdehyde + L-Glutamate (R04188, EC 2.6.1.22). Catalysed by 4-aminobutyrate aminotransferase / (S)-3-amino-2-methylpropionate transaminase: Gabat.
- 2-Methylpropanoyl-CoA <=> [Dihydrolipoyllysine-residue (2-methylpropanoyl)transferase] S-(2-methylpropanoyl)dihydrolipoyllysine. 2-Methylpropanoyl-CoA + Enzyme N6-(dihydrolipoyl)lysine <=> CoA + [Dihydrolipoyllysine-residue (2-methylpropanoyl)transferase] S-(2-methylpropanoyl)dihydrolipoyllysine (R02662, EC 2.3.1.168). Catalysed by 2-oxoisovalerate dehydrogenase E2 component (dihydrolipoyl transacylase): Dbct.
- (9Z,12Z,15Z)-Octadecatrienoic acid <=> Phosphatidylcholine. Phosphatidylcholine + H2O <=> 1-Acyl-sn-glycero-3-phosphocholine + (9Z,12Z,15Z)-Octadecatrienoic acid (R07859, EC 3.1.1.4). Catalysed by secretory phospholipase A2: 122407085, 122409764, GXIVsPLA2 (122413074), 122414729, 122417866, 122417868, 122419163; calcium-independent phospholipase A2: iPLA2-VIA (122414333).
- Phosphatidylcholine <=> Phosphatidate. Phosphatidylcholine + H2O <=> Phosphatidate + Choline (R01310, EC 3.1.4.4). Catalysed by phospholipase D1/2: 122419332, 122419333; phospholipase D3/4: 122417394.
- Phosphatidylcholine <=> Phosphatidylserine. Phosphatidylcholine + L-Serine <=> Phosphatidylserine + Choline (R07377). Catalysed by phosphatidylserine synthase 1: l(3)77CDf (122416535).
- Phenylpyruvate <=> 2-Hydroxyphenylacetate. Phenylpyruvate + Oxygen <=> 2-Hydroxyphenylacetate + CO2 (R01372, EC 1.13.11.27). Catalysed by 4-hydroxyphenylpyruvate dioxygenase: Hpd.
- Phenylacetic acid <=> Phenylacetaldehyde. Phenylacetaldehyde + NAD+ + H2O <=> Phenylacetic acid + NADH + H+ (R02536, EC 1.2.1.5). Catalysed by aldehyde dehydrogenase (NAD(P)+): Aldh-III.
- Phenylacetic acid <=> Phenylacetaldehyde. Phenylacetaldehyde + NADP+ + H2O <=> Phenylacetic acid + NADPH + H+ (R02537, EC 1.2.1.5). Catalysed by aldehyde dehydrogenase (NAD(P)+): Aldh-III.
- L-Phenylalanine <=> Phenethylamine. L-Phenylalanine <=> Phenethylamine + CO2 (R00699, EC 4.1.1.28). Catalysed by aromatic-L-amino-acid/L-tryptophan decarboxylase: Ddc.
- L-Phenylalanine <=> L-Tyrosine. Tetrahydrobiopterin + L-Phenylalanine + Oxygen <=> Dihydrobiopterin + L-Tyrosine + H2O (R01795, EC 1.14.16.1). Catalysed by phenylalanine-4-hydroxylase: Hn (122411861).
- 4-Hydroxyphenylacetaldehyde <=> 4-Hydroxyphenylacetate. 4-Hydroxyphenylacetaldehyde + NAD+ + H2O <=> 4-Hydroxyphenylacetate + NADH + H+ (R02695, EC 1.2.1.5). Catalysed by aldehyde dehydrogenase (NAD(P)+): Aldh-III.
- 4-Hydroxyphenylacetaldehyde <=> 4-Hydroxyphenylacetate. 4-Hydroxyphenylacetaldehyde + NADP+ + H2O <=> 4-Hydroxyphenylacetate + NADPH + H+ (R02697, EC 1.2.1.5). Catalysed by aldehyde dehydrogenase (NAD(P)+): Aldh-III.
- Caffeate <=> Caffeoyl-CoA. ATP + Caffeate + CoA <=> AMP + Diphosphate + Caffeoyl-CoA (R01943, EC 6.2.1.12). Catalysed by 4-coumarate--CoA ligase: pdgy.
- Ferulate <=> Feruloyl-CoA. ATP + Ferulate + CoA <=> AMP + Diphosphate + Feruloyl-CoA (R02194, EC 6.2.1.12). Catalysed by 4-coumarate--CoA ligase: pdgy.
- Sinapate <=> Sinapoyl-CoA. ATP + Sinapate + CoA <=> AMP + Diphosphate + Sinapoyl-CoA (R02221, EC 6.2.1.12). Catalysed by 4-coumarate--CoA ligase: pdgy.
- 5-Hydroxyferulic acid <=> 5-Hydroxyferuloyl-CoA. 5-Hydroxyferulic acid + CoA + ATP <=> 5-Hydroxyferuloyl-CoA + AMP + Diphosphate (R06583, EC 6.2.1.12). Catalysed by 4-coumarate--CoA ligase: pdgy.
- 4-Coumaryl alcohol <=> p-Hydroxyphenyl lignin (R04007, EC 1.11.1.7). Catalysed by peroxidase: 122419400; peroxiredoxin 6: Prx6a (122410885).
- Coniferyl alcohol <=> Guaiacyl lignin (R02596, EC 1.11.1.7). Catalysed by peroxidase: 122419400; peroxiredoxin 6: Prx6a.
- Sinapyl alcohol <=> Syringyl lignin (R03919, EC 1.11.1.7). Catalysed by peroxidase: 122419400; peroxiredoxin 6: Prx6a.
- 2,3-Bisphospho-D-glycerate <=> 2-Phospho-D-glycerate. 2,3-Bisphospho-D-glycerate + H2O <=> 2-Phospho-D-glycerate + Orthophosphate (R09532, EC 3.1.3.80). Catalysed by multiple inositol-polyphosphate phosphatase / 2,3-bisphosphoglycerate 3-phosphatase: Mipp1 (122413837), Mipp2 (122414515).
- D-Ribulose 5-phosphate <=> D-Ribulose. ATP + D-Ribulose <=> ADP + D-Ribulose 5-phosphate (R01526, EC 2.7.1.47). Catalysed by D-ribulokinase: 122409630.
- GMP <=> GDP. GDP + H2O <=> GMP + Orthophosphate (R00328, EC 3.6.1.6). Catalysed by ectonucleoside triphosphate diphosphohydrolase 5/6: NTPase (122416326), 122417744, 122417996; soluble calcium-activated nucleotidase 1: 122413586.
- Guanosine 3'-diphosphate 5'-triphosphate <=> Guanosine 3',5'-bis(diphosphate). Guanosine 3'-diphosphate 5'-triphosphate + H2O <=> Guanosine 3',5'-bis(diphosphate) + Orthophosphate (R03409, EC 3.6.1.11). Catalysed by exopolyphosphatase: pn (122417144).
- GDP <=> GTP. GTP + Pyruvate <=> GDP + Phosphoenolpyruvate (R00430, EC 2.7.1.40). Catalysed by pyruvate kinase: 122409657, 122410227.
- GTP <=> 3',5'-Cyclic GMP. GTP <=> 3',5'-Cyclic GMP + Diphosphate (R00434, EC 4.6.1.1, 4.6.1.2). Catalysed by guanylate cyclase, other: Gyc88E (122407872), 122413140, Gyc32E (122413740), 122414979; adenylate cyclase 2: Adcy2 (122415889), ACXD (122416826); adenylate cyclase 3: Ac3 (122418080); adenylate cyclase 5: 122419518; adenylate cyclase 8: Adcy8 (122417909); adenylate cyclase 10: 122416629; guanylate cyclase soluble subunit alpha: Gycalpha99B (122406294); guanylate cyclase soluble subunit beta: Gycbeta100B (122406118); guanylate cyclase 2F: 122415607; atrial natriuretic peptide receptor 1: 122417289.
- 3',5'-Cyclic GMP <=> GMP. 3',5'-Cyclic GMP + H2O <=> GMP (R01234, EC 3.1.4.17, 3.1.4.35). Catalysed by calcium/calmodulin-dependent 3',5'-cyclic nucleotide phosphodiesterase: 122408384; retinal rod rhodopsin-sensitive cGMP 3',5'-cyclic phosphodiesterase subunit delta: PrBP (122414004); high affinity cGMP-specific 3',5'-cyclic phosphodiesterase 9: Pde9 (122419503); cGMP-specific 3',5'-cyclic phosphodiesterase, invertebrate: Pde6 (122405944).
- Xanthosine 5'-phosphate <=> Xanthosine. Xanthosine 5'-phosphate + H2O <=> Xanthosine + Orthophosphate (R02719, EC 3.1.3.5). Catalysed by 5'-nucleotidase: Nt5b; 5'-nucleotidase: 122413969, 122417751.
- Xanthosine <=> Xanthine. Xanthosine + Orthophosphate <=> Xanthine + alpha-D-Ribose 1-phosphate (R02297, EC 2.4.2.1). Catalysed by purine-nucleoside phosphorylase: 122418015.
- 1,7-Dimethylxanthine <=> 1,7-Dimethyluric acid. 1,7-Dimethylxanthine + Oxygen + H2O <=> 1,7-Dimethyluric acid + Hydrogen peroxide (R07977, EC 1.17.3.2). Catalysed by xanthine dehydrogenase/oxidase: ry, 122413991.
- dGTP <=> dGMP. dGTP + H2O <=> dGMP + Diphosphate (R01855, EC 3.6.1.-). Catalysed by XTP/dITP diphosphohydrolase: 122418159.
- Deoxyguanosine <=> dGMP. ATP + Deoxyguanosine <=> ADP + dGMP (R01967, EC 2.7.1.145). Catalysed by deoxynucleoside kinase: dnk (122412197).
- Deoxyguanosine <=> dGMP. dGMP + H2O <=> Deoxyguanosine + Orthophosphate (R01968, EC 3.1.3.5, 3.1.3.89). Catalysed by 5'-nucleotidase: Nt5b; 5'-deoxynucleotidase: 122412121; 5'-nucleotidase: 122413969, 122417751.
- Deoxyguanosine <=> Guanine. Deoxyguanosine + Orthophosphate <=> Guanine + 2-Deoxy-D-ribose 1-phosphate (R01969, EC 2.4.2.1). Catalysed by purine-nucleoside phosphorylase: 122418015.
- Dihydrofolate <=> Folate. Dihydrofolate + NAD+ <=> Folate + NADH + H+ (R02235, EC 1.5.1.3). Catalysed by dihydrofolate reductase: Dhfr.
- Folate <=> Tetrahydrofolate. Tetrahydrofolate + 2 NAD+ <=> Folate + 2 NADH + 2 H+ (R00937, EC 1.5.1.3). Catalysed by dihydrofolate reductase: Dhfr.
- Tetrahydrofolate <=> 10-Formyltetrahydrofolate. 10-Formyltetrahydrofolate + NADP+ + H2O <=> Tetrahydrofolate + CO2 + NADPH + H+ (R00941, EC 1.5.1.6). Catalysed by formyltetrahydrofolate dehydrogenase: 122419218.
- Folinic acid <=> 5,10-Methenyltetrahydrofolate. ATP + Folinic acid + H+ <=> ADP + Orthophosphate + 5,10-Methenyltetrahydrofolate (R02301, EC 6.3.3.2). Catalysed by 5-formyltetrahydrofolate cyclo-ligase: Mthfs (122407550).
- Tetrahydrofolate <=> 10-Formyltetrahydrofolate. L-Methionyl-tRNA + 10-Formyltetrahydrofolate <=> Tetrahydrofolate + N-Formylmethionyl-tRNA (R03940, EC 2.1.2.9). Catalysed by methionyl-tRNA formyltransferase: 122416419.
- Tetrahydrofolate <=> 5,10-Methenyltetrahydrofolate. 5'-Phosphoribosylglycinamide + 5,10-Methenyltetrahydrofolate + H2O <=> 5'-Phosphoribosyl-N-formylglycinamide + Tetrahydrofolate (R04326, EC 2.1.2.2). Catalysed by phosphoribosylamine--glycine ligase / phosphoribosylglycinamide formyltransferase / phosphoribosylformylglycinamidine cyclo-ligase: Gart.
- Folate <=> Tetrahydrofolate. Tetrahydrofolate + 2 NADP+ <=> Folate + 2 NADPH + 2 H+ (R00940, EC 1.5.1.3). Catalysed by dihydrofolate reductase: Dhfr.
- Dihydrofolate <=> Folate. Dihydrofolate + NADP+ <=> Folate + NADPH + H+ (R02236, EC 1.5.1.3). Catalysed by dihydrofolate reductase: Dhfr.
- Methanethiol <=> Hydrogen sulfide. Methanethiol + Oxygen + H2O <=> Hydrogen sulfide + Formaldehyde + Hydrogen peroxide (R01851, EC 1.8.3.4). Catalysed by methanethiol oxidase: 122413747.
- AMP <=> Adenosine. ATP + Adenosine <=> ADP + AMP (R00185, EC 2.7.1.20). Catalysed by adenosine kinase: 122408185, Adk2 (122413072).
- Adenosine <=> Adenine. Adenosine + Orthophosphate <=> Adenine + alpha-D-Ribose 1-phosphate (R01561, EC 2.4.2.1). Catalysed by purine-nucleoside phosphorylase: 122418015.
- AMP <=> Adenine. AMP + Diphosphate <=> Adenine + 5-Phospho-alpha-D-ribose 1-diphosphate (R00190, EC 2.4.2.7). Catalysed by adenine phosphoribosyltransferase: Aprt (122413478).
- P1,P4-Bis(5'-adenosyl)tetraphosphate <=> ATP. P1,P4-Bis(5'-adenosyl)tetraphosphate + H2O <=> ATP + AMP (R00184, EC 3.6.1.17). Catalysed by bis(5'-nucleosidyl)-tetraphosphatase: Apf (122415083).
- ATP <=> 3',5'-Cyclic AMP. ATP <=> 3',5'-Cyclic AMP + Diphosphate (R00089, EC 4.6.1.1). Catalysed by adenylate cyclase 2: Adcy2, ACXD; adenylate cyclase 3: Ac3; adenylate cyclase 5: 122419518; adenylate cyclase 8: Adcy8; adenylate cyclase 10: 122416629.
- 3',5'-Cyclic AMP <=> AMP. 3',5'-Cyclic AMP + H2O <=> AMP (R00191, EC 3.1.4.17, 3.1.4.53). Catalysed by cAMP-specific phosphodiesterase 4: 122407882, dnc (122413986); calcium/calmodulin-dependent 3',5'-cyclic nucleotide phosphodiesterase: 122408384; high affinity cAMP-specific and IBMX-insensitive 3',5'-cyclic phosphodiesterase 8: Pde8 (122414730).
- dATP <=> dADP. dATP + Pyruvate <=> dADP + Phosphoenolpyruvate (R01138, EC 2.7.1.40). Catalysed by pyruvate kinase: 122409657, 122410227.
